Aminoacyl-tRNA biosynthesis in Megasphaera sp. ASD88 & An286 & AJH120 (metagenomic species pangenome msp_0700)
Subsystem of Gut microbiome atlas model msp_0700, a genome-scale metabolic model of Megasphaera sp. ASD88 & An286 & AJH120 (metagenomic species pangenome msp_0700). It holds 17 reactions.
The model file names no subsystems; reactions are grouped by the subsystem or pathway that their identifiers have in BiGG, VMH, KEGG or MetaCyc, so a group may be only a fragment of its pathway.

1. L-Tyrosine:tRNA(Tyr) ligase (AMP-forming) (rxn06280), EC 6.1.1.1
   ATP + H+ + L-Tyrosine + tRNA(Tyr) -> PPi + AMP + L-Tyrosyl-tRNA(Tyr)  (cytosol)

2. L-Alanine:tRNA(Ala) ligase (AMP-forming) (rxn06300), EC 6.1.1.7
   ATP + L-Alanine + H+ + tRNA(Ala) -> PPi + AMP + L-Alanyl-tRNA  (cytosol)

3. L-Arginine:tRNA(Arg) ligase (AMP-forming) (rxn06432), EC 6.1.1.19
   ATP + L-Arginine + H+ + tRNA(Arg) -> PPi + AMP + L-Arginyl-tRNA  (cytosol)

4. L-Cysteine:tRNA(Cys) ligase (AMP-forming) (rxn06435), EC 6.1.1.16
   ATP + H+ + L-Cysteine + tRNA(Cys) -> PPi + AMP + L-Cysteinyl-tRNA(Cys)  (cytosol)

5. L-Glutamine:tRNA(Gln) ligase (AMP-forming) (rxn06437), EC 6.1.1.18
   ATP + L-Glutamine + H+ + tRNA(Gln) -> PPi + AMP + Gln-tRNA(Gln)  (cytosol)

6. Glycine:tRNA(Gly) ligase (AMP-forming) (rxn06438), EC 6.1.1.14
   ATP + Glycine + H+ + tRNA(Gly) -> PPi + AMP + Glycyl-tRNA(Gly)  (cytosol)

7. L-Histidine:tRNA(His) ligase (AMP-forming) (rxn06439), EC 6.1.1.21
   ATP + H+ + L-Histidine + tRNA(His) -> PPi + AMP + L-Histidyl-tRNA(His)  (cytosol)

8. L-Isoleucine:tRNA(Ile) ligase (AMP-forming) (rxn06440), EC 6.1.1.5
   ATP + H+ + L-Isoleucine + tRNA(Ile) -> PPi + AMP + L-Isoleucyl-tRNA(Ile)  (cytosol)

9. L-Leucine:tRNA(Leu) ligase (AMP-forming) (rxn06441), EC 6.1.1.4
   ATP + H+ + L-Leucine + tRNA(Leu) -> PPi + AMP + L-Leucyl-tRNA  (cytosol)

10. L-Methionine:tRNAMet ligase (AMP-forming) (rxn06443), EC 6.1.1.10
   ATP + L-Methionine + H+ + tRNA(Met) -> PPi + AMP + L-Methionyl-tRNA  (cytosol)

11. L-Phenylalanine:tRNA(Ala) ligase (AMP-forming) (rxn06444), EC 6.1.1.20
   ATP + L-Phenylalanine + H+ + tRNA(Phe) -> PPi + AMP + L-Phenylalanyl-tRNA(Phe)  (cytosol)

12. L-Proline:tRNA(Pro) ligase (AMP-forming) (rxn06445), EC 6.1.1.15
   ATP + H+ + L-Proline + tRNA(Pro) -> PPi + AMP + L-Prolyl-tRNA(Pro)  (cytosol)

13. L-Serine:tRNA(Ser) ligase (AMP-forming) (rxn06446), EC 6.1.1.11
   ATP + L-Serine + tRNA(Ser) -> PPi + AMP + L-Seryl-tRNA(Ser)  (cytosol)

14. L-Threonine:tRNA(Thr) ligase (AMP-forming) (rxn06447), EC 6.1.1.3
   ATP + L-Threonine + tRNA(Thr) -> PPi + AMP + L-Threonyl-tRNA(Thr)  (cytosol)

15. L-Tryptophan -tRNA(Trp) ligase (AMP-forming) (rxn06448), EC 6.1.1.2
   ATP + L-Tryptophan + H+ + tRNA(Trp) -> PPi + AMP + L-Tryptophanyl-tRNA(Trp)  (cytosol)

16. L-Valine:tRNAVal ligase (AMP-forming) (rxn06449), EC 6.1.1.9
   ATP + H+ + L-Valine + tRNA(Val) -> PPi + AMP + L-Valyl-tRNA(Val)  (cytosol)

17. L-Aspartate:tRNA(Asp) ligase (AMP-forming) (rxn06936), EC 6.1.1.12, 6.1.1.23
   ATP + L-Aspartate + H+ + tRNA(Asp) -> PPi + AMP + L-Aspartyl-tRNA(Asp)  (cytosol)